A KEGG organism pathway
Organism: Staphylococcus aureus subsp. aureus ST228/18341 (MRSA) (Prokaryotes > Bacteria > Bacilli > Staphylococcus)
The steps and any description are KEGG's general ones. This genome's genes are matched to them by orthology.

## Reaction sequence 1
1) beta-D-Glucose 6-phosphate <=> D-Glucono-1,5-lactone 6-phosphate. beta-D-Glucose 6-phosphate + NADP+ <=> D-Glucono-1,5-lactone 6-phosphate + NADPH + H+ (R02736, EC 1.1.1.363, 1.1.1.49). Catalysed by glucose-6-phosphate 1-dehydrogenase: SAI6T6_1010910. Alternatively: beta-D-Glucose 6-phosphate + NAD+ <=> D-Glucono-1,5-lactone 6-phosphate + NADH + H+ (R10907, EC 1.1.1.363). Catalysed by glucose-6-phosphate 1-dehydrogenase: SAI6T6_1010910.
2) D-Glucono-1,5-lactone 6-phosphate <=> 6-Phospho-D-gluconate. D-Glucono-1,5-lactone 6-phosphate + H2O <=> 6-Phospho-D-gluconate (R02035, EC 3.1.1.31). Catalysed by 6-phosphogluconolactonase: SAI6T6_1014560.
3) 6-Phospho-D-gluconate <=> D-Ribulose 5-phosphate. 6-Phospho-D-gluconate + NADP+ <=> D-Ribulose 5-phosphate + CO2 + NADPH + H+ (R01528, EC 1.1.1.44). Catalysed by 6-phosphogluconate dehydrogenase: gnd (SAI6T6_1010960). Alternatively: 6-Phospho-D-gluconate + NAD+ <=> D-Ribulose 5-phosphate + CO2 + NADH + H+ (R10221, EC 1.1.1.343). Catalysed by 6-phosphogluconate dehydrogenase: gnd.
4) D-Ribulose 5-phosphate <=> D-Xylulose 5-phosphate (R01529, EC 5.1.3.1). Catalysed by ribulose-phosphate 3-epimerase: cfxE (SAI6T6_1008690).
5) From the product of step 3: D-Ribulose 5-phosphate <=> D-Ribose 5-phosphate. D-Ribose 5-phosphate <=> D-Ribulose 5-phosphate (R01056, EC 5.3.1.6). Catalysed by ribose 5-phosphate isomerase A: rpiA (SAI6T6_1017240).
6) D-Ribose 5-phosphate + D-Xylulose 5-phosphate <=> Sedoheptulose 7-phosphate + D-Glyceraldehyde 3-phosphate. Sedoheptulose 7-phosphate + D-Glyceraldehyde 3-phosphate <=> D-Ribose 5-phosphate + D-Xylulose 5-phosphate (R01641, EC 2.2.1.1). Catalysed by transketolase: tkt (SAI6T6_1009610).
7) Sedoheptulose 7-phosphate + D-Glyceraldehyde 3-phosphate <=> D-Erythrose 4-phosphate + D-Fructose 6-phosphate (R08575, EC 2.2.1.2). Catalysed by transaldolase: SAI6T6_1013050.
8) D-Erythrose 4-phosphate + D-Xylulose 5-phosphate <=> D-Fructose 6-phosphate + D-Glyceraldehyde 3-phosphate. D-Fructose 6-phosphate + D-Glyceraldehyde 3-phosphate <=> D-Erythrose 4-phosphate + D-Xylulose 5-phosphate (R01067, EC 2.2.1.1). Catalysed by transketolase: tkt.
9) D-Fructose 6-phosphate <=> alpha-D-Glucose 6-phosphate. alpha-D-Glucose 6-phosphate <=> D-Fructose 6-phosphate (R13199, EC 5.3.1.9). Catalysed by glucose-6-phosphate isomerase: pgi (SAI6T6_1006710).
10) alpha-D-Glucose 6-phosphate <=> beta-D-Glucose 6-phosphate (R02739, EC 5.3.1.9). Catalysed by glucose-6-phosphate isomerase: pgi.

## Reaction sequence 2
1) D-Ribulose 5-phosphate + Formaldehyde <=> D-arabino-Hex-3-ulose 6-phosphate (R05338, EC 4.1.2.43). Catalysed by 3-hexulose-6-phosphate synthase: SAI6T6_1004380.
2) D-arabino-Hex-3-ulose 6-phosphate <=> D-Fructose 6-phosphate (R05339, EC 5.3.1.27). Catalysed by 6-phospho-3-hexuloisomerase: SAI6T6_1004390.
3) D-Fructose 6-phosphate <=> D-Fructose 1,6-bisphosphate. ATP + D-Fructose 6-phosphate <=> ADP + D-Fructose 1,6-bisphosphate (R00756, EC 2.7.1.11). Catalysed by 6-phosphofructokinase 1: pfkA (SAI6T6_1012360).
4) D-Fructose 1,6-bisphosphate <=> D-Glyceraldehyde 3-phosphate. D-Fructose 1,6-bisphosphate <=> Glycerone phosphate + D-Glyceraldehyde 3-phosphate (R01068, EC 4.1.2.13). Catalysed by fructose-bisphosphate aldolase, class I: fda (SAI6T6_1019410); fructose-bisphosphate aldolase, class II: fba (SAI6T6_1015610).

## Reaction sequence 3
1) Acetyl-CoA <=> Acetyl phosphate. Acetyl-CoA + Orthophosphate <=> CoA + Acetyl phosphate (R00230, EC 2.3.1.8). Catalysed by phosphate acetyltransferase: pta (SAI6T6_1004500).
2) Acetyl phosphate <=> Acetate. ATP + Acetate <=> ADP + Acetyl phosphate (R00315, EC 2.7.2.1). Catalysed by acetate kinase: ackA (SAI6T6_1012470).

## Reaction sequence 4 (genes listed for only part of it)
1) CO2 + D-Ribulose 1,5-bisphosphate <=> 3-Phospho-D-glycerate. Reaction R00024. No gene is listed for this step.
2) 3-Phospho-D-glycerate <=> 3-Phospho-D-glyceroyl phosphate. ATP + 3-Phospho-D-glycerate <=> ADP + 3-Phospho-D-glyceroyl phosphate (R01512, EC 2.7.2.3). Catalysed by phosphoglycerate kinase: pgk (SAI6T6_1006050).
3) 3-Phospho-D-glyceroyl phosphate <=> D-Glyceraldehyde 3-phosphate. D-Glyceraldehyde 3-phosphate + Orthophosphate + NAD+ <=> 3-Phospho-D-glyceroyl phosphate + NADH + H+ (R01061, EC 1.2.1.12, 1.2.1.59). Catalysed by glyceraldehyde 3-phosphate dehydrogenase (phosphorylating): gapA1 (SAI6T6_1006040); glyceraldehyde-3-phosphate dehydrogenase (NAD(P)+) (phosphorylating): gapA2 (SAI6T6_1012250). Alternatively: D-Glyceraldehyde 3-phosphate + Orthophosphate + NADP+ <=> 3-Phospho-D-glyceroyl phosphate + NADPH + H+ (R01063, EC 1.2.1.59). Catalysed by glyceraldehyde-3-phosphate dehydrogenase (NAD(P)+) (phosphorylating): gapA2.
4) D-Glyceraldehyde 3-phosphate <=> Glycerone phosphate (R01015, EC 5.3.1.1). Catalysed by triosephosphate isomerase (TIM): tpiA (SAI6T6_1006060).
5) D-Glyceraldehyde 3-phosphate + Glycerone phosphate <=> D-Fructose 1,6-bisphosphate. Reaction R01068 (fda, fba), as in step 4 of reaction sequence 2.
6) D-Fructose 1,6-bisphosphate <=> D-Fructose 6-phosphate. D-Fructose 1,6-bisphosphate + H2O <=> D-Fructose 6-phosphate + Orthophosphate (R00762, EC 3.1.3.11). Catalysed by fructose-1,6-bisphosphatase III: fbp (SAI6T6_1018670).
7) D-Fructose 6-phosphate + D-Glyceraldehyde 3-phosphate <=> D-Erythrose 4-phosphate + D-Xylulose 5-phosphate. Reaction R01067 (tkt), as in step 8 of reaction sequence 1.
8) D-Erythrose 4-phosphate + Glycerone phosphate <=> Sedoheptulose 1,7-bisphosphate. Sedoheptulose 1,7-bisphosphate <=> Glycerone phosphate + D-Erythrose 4-phosphate (R01829, EC 4.1.2.13). Catalysed by fructose-bisphosphate aldolase, class I: fda; fructose-bisphosphate aldolase, class II: fba.
9) From the product of step 7: D-Erythrose 4-phosphate + D-Fructose 6-phosphate <=> Sedoheptulose 7-phosphate + D-Glyceraldehyde 3-phosphate. Reaction R08575 (SAI6T6_1013050), as in step 7 of reaction sequence 1.
10) From the product of step 8: Sedoheptulose 1,7-bisphosphate <=> Sedoheptulose 7-phosphate. Reaction R01845. No gene is listed for this step.
11) Sedoheptulose 7-phosphate + D-Glyceraldehyde 3-phosphate <=> D-Ribose 5-phosphate + D-Xylulose 5-phosphate. Reaction R01641 (tkt), as in step 6 of reaction sequence 1.
12) D-Ribose 5-phosphate <=> D-Ribulose 5-phosphate. Reaction R01056 (rpiA), as in step 5 of reaction sequence 1.
13) From the product of step 11: D-Xylulose 5-phosphate <=> D-Ribulose 5-phosphate. Reaction R01529 (cfxE), as in step 4 of reaction sequence 1.
14) D-Ribulose 5-phosphate <=> D-Ribulose 1,5-bisphosphate. Reaction R01523. No gene is listed for this step.

## Reaction sequence 5 (genes listed for only part of it)
1) Acetyl-CoA <=> Pyruvate. 2 Reduced ferredoxin + Acetyl-CoA + CO2 + 2 H+ <=> 2 Oxidized ferredoxin + Pyruvate + CoA (R01196, EC 1.2.7.11). Catalysed by 2-oxoglutarate/2-oxoacid ferredoxin oxidoreductase subunit alpha: SAI6T6_1009250; 2-oxoglutarate/2-oxoacid ferredoxin oxidoreductase subunit beta: SAI6T6_1009260.
2) Pyruvate <=> Phosphoenolpyruvate. Reaction R00199 or R00206. No gene is listed for this step.
3) Phosphoenolpyruvate <=> Oxaloacetate. Reaction R00345. No gene is listed for this step.
- Alternative to steps 2-3: Pyruvate <=> Oxaloacetate. ATP + Pyruvate + HCO3- <=> ADP + Orthophosphate + Oxaloacetate (R00344, EC 6.4.1.1). Catalysed by pyruvate carboxylase: pycA (SAI6T6_1007900).
4) Oxaloacetate <=> (S)-Malate. Reaction R00342. No gene is listed for this step.
5) (S)-Malate <=> Fumarate. (S)-Malate <=> Fumarate + H2O (R01082, EC 4.2.1.2). Catalysed by fumarate hydratase, class II: fumC (SAI6T6_1013680).
6) Fumarate <=> Succinate. Quinone + Succinate <=> Hydroquinone + Fumarate (R02164, EC 1.3.5.1). Catalysed by succinate dehydrogenase flavoprotein subunit: sdhA (SAI6T6_1008150); succinate dehydrogenase iron-sulfur subunit: sdhB (SAI6T6_1008160); succinate dehydrogenase cytochrome b subunit: sdhC (SAI6T6_1008140).
7) Succinate <=> Succinyl-CoA. ATP + Succinate + CoA <=> ADP + Orthophosphate + Succinyl-CoA (R00405, EC 6.2.1.5). Catalysed by succinyl-CoA synthetase alpha subunit: sucD (SAI6T6_1008870); succinyl-CoA synthetase beta subunit: sucC (SAI6T6_1008860).
8) Succinyl-CoA <=> 2-Oxoglutarate. 2 Reduced ferredoxin + Succinyl-CoA + CO2 + 2 H+ <=> 2 Oxidized ferredoxin + 2-Oxoglutarate + CoA (R01197, EC 1.2.7.11, 1.2.7.3). Catalysed by 2-oxoglutarate/2-oxoacid ferredoxin oxidoreductase subunit alpha: SAI6T6_1009250; 2-oxoglutarate/2-oxoacid ferredoxin oxidoreductase subunit beta: SAI6T6_1009260.
9) 2-Oxoglutarate <=> Isocitrate. Isocitrate + NADP+ <=> 2-Oxoglutarate + CO2 + NADPH + H+ (R00267, EC 1.1.1.42). Catalysed by isocitrate dehydrogenase: icd (SAI6T6_1012320).
10) Isocitrate <=> cis-Aconitate. Isocitrate <=> cis-Aconitate + H2O (R01900, EC 4.2.1.3). Catalysed by aconitate hydratase A / 2-methylisocitrate dehydratase: acnA (SAI6T6_1009670).
11) cis-Aconitate <=> Citrate. Citrate <=> cis-Aconitate + H2O (R01325, EC 4.2.1.3). Catalysed by aconitate hydratase A / 2-methylisocitrate dehydratase: acnA.
12) Citrate <=> (3S)-Citryl-CoA. Reaction R01322. No gene is listed for this step.
13) (3S)-Citryl-CoA <=> Oxaloacetate + Acetyl-CoA. Reaction R00354. No gene is listed for this step.

## Reaction sequence 6
1) Nitrate <=> Nitrite. Nitrite + Acceptor + H2O <=> Nitrate + Reduced acceptor (R00798, EC 1.7.99.-). Catalysed by nitrate reductase / nitrite oxidoreductase, alpha subunit: narG (SAI6T6_1017710); nitrate reductase / nitrite oxidoreductase, beta subunit: narH (SAI6T6_1017700); nitrate reductase gamma subunit: narI (SAI6T6_1017680). Alternatively: Nitrate + Hydroquinone <=> Nitrite + Quinone + H2O (R09497, EC 1.7.5.1). Catalysed by nitrate reductase / nitrite oxidoreductase, alpha subunit: narG; nitrate reductase / nitrite oxidoreductase, beta subunit: narH; nitrate reductase gamma subunit: narI.
2) Nitrite <=> Ammonia. Ammonia + 3 NAD+ + 2 H2O <=> Nitrite + 3 NADH + 3 H+ (R00787, EC 1.7.1.4). Catalysed by nitrite reductase [NAD(P)H] large subunit: nasD (SAI6T6_1017730).

## Further reactions
- Acetyl-CoA <=> Malonyl-CoA. ATP + Acetyl-CoA + HCO3- <=> ADP + Orthophosphate + Malonyl-CoA (R00742, EC 6.4.1.2). Catalysed by acetyl-CoA carboxylase, biotin carboxylase subunit: accC (SAI6T6_1011060), SAI6T6_1011650; acetyl-CoA carboxylase carboxyl transferase subunit alpha: accA (SAI6T6_1012370); acetyl-CoA carboxylase carboxyl transferase subunit beta: accD (SAI6T6_1012380); acetyl-CoA carboxylase biotin carboxyl carrier protein: accB (SAI6T6_1011070).
- Propenoyl-CoA <=> Propanoyl-CoA. Propanoyl-CoA + NADP+ <=> Propenoyl-CoA + NADPH + H+ (R00919, EC 1.3.1.-). Catalysed by acrylyl-CoA reductase (NADPH): SAI6T6_1017530.
- (S)-3-Hydroxybutanoyl-CoA <=> Acetoacetyl-CoA. (S)-3-Hydroxybutanoyl-CoA + NAD+ <=> Acetoacetyl-CoA + NADH + H+ (R01975, EC 1.1.1.35). Catalysed by 3-hydroxyacyl-CoA dehydrogenase: SAI6T6_1001770.
- Acetoacetyl-CoA <=> Acetyl-CoA. 2 Acetyl-CoA <=> CoA + Acetoacetyl-CoA (R00238, EC 2.3.1.16, 2.3.1.9). Catalysed by acetyl-CoA C-acetyltransferase: SAI6T6_1002720, SAI6T6_1004430; acetyl-CoA acyltransferase: SAI6T6_1001760.
- Catechol <=> 2-Hydroxymuconate semialdehyde. Catechol + Oxygen <=> 2-Hydroxymuconate semialdehyde (R00816, EC 1.13.11.2). Catalysed by catechol 2,3-dioxygenase: SAI6T6_1018710.
- Acetaldehyde <=> Acetyl-CoA. Acetaldehyde + CoA + NAD+ <=> Acetyl-CoA + NADH + H+ (R00228, EC 1.2.1.10). Catalysed by acetaldehyde dehydrogenase / alcohol dehydrogenase: adhE (SAI6T6_1001030).
- 4-Methylcatechol <=> 2-Hydroxy-5-methyl-cis,cis-muconic semialdehyde. 4-Methylcatechol + Oxygen <=> 2-Hydroxy-5-methyl-cis,cis-muconic semialdehyde (R05295, EC 1.13.11.2). Catalysed by catechol 2,3-dioxygenase: SAI6T6_1018710.
- Oxaloacetate + Acetyl-CoA <=> Citrate. Citrate + CoA <=> Acetyl-CoA + H2O + Oxaloacetate (R00351, EC 2.3.3.5). Catalysed by 2-methylcitrate synthase: citZ (SAI6T6_1012330).
- Isocitrate <=> Oxalosuccinate. Isocitrate + NADP+ <=> Oxalosuccinate + NADPH + H+ (R01899, EC 1.1.1.42). Catalysed by isocitrate dehydrogenase: icd.
- Oxalosuccinate <=> 2-Oxoglutarate. Oxalosuccinate <=> 2-Oxoglutarate + CO2 (R00268, EC 1.1.1.42). Catalysed by isocitrate dehydrogenase: icd.
- 2-Oxoglutarate <=> L-Glutamate. L-Glutamate + NADP+ + H2O <=> 2-Oxoglutarate + Ammonia + NADPH + H+ (R00248, EC 1.4.1.13). Catalysed by glutamate synthase (NADPH) large chain: gltB (SAI6T6_1003450); glutamate synthase (NADPH) small chain: gltD (SAI6T6_1003460).
- Glutaryl-CoA <=> Crotonoyl-CoA. Glutaryl-CoA + Electron-transferring flavoprotein <=> Crotonoyl-CoA + Reduced electron-transferring flavoprotein + CO2 (R02488, EC 1.3.8.6). Catalysed by glutaryl-CoA dehydrogenase: SAI6T6_1001780.
- Glycine <=> L-Serine. 5,10-Methylenetetrahydrofolate + Glycine + H2O <=> Tetrahydrofolate + L-Serine (R00945, EC 2.1.2.1). Catalysed by glycine hydroxymethyltransferase: glyA (SAI6T6_1015520).
- Hydroxypyruvate <=> D-Glycerate. D-Glycerate + NAD+ <=> Hydroxypyruvate + NADH + H+ (R01388, EC 1.1.1.26). Catalysed by glyoxylate reductase: SAI6T6_1006510.
- D-Glycerate <=> 2-Phospho-D-glycerate. D-Glycerate + ATP <=> 2-Phospho-D-glycerate + ADP (R08572, EC 2.7.1.165). Catalysed by glycerate 2-kinase: SAI6T6_1005740, SAI6T6_1017990.
- 2-Phospho-D-glycerate <=> Phosphoenolpyruvate. 2-Phospho-D-glycerate <=> Phosphoenolpyruvate + H2O (R00658, EC 4.2.1.11). Catalysed by enolase 1/2/3: eno (SAI6T6_1006080).
- 3-Oxoadipyl-CoA <=> Succinyl-CoA. Succinyl-CoA + Acetyl-CoA <=> CoA + 3-Oxoadipyl-CoA (R00829, EC 2.3.1.16). Catalysed by acetyl-CoA acyltransferase: SAI6T6_1001760.
- Acetate <=> Acetyl-CoA. ATP + Acetate + CoA <=> AMP + Diphosphate + Acetyl-CoA (R00235, EC 6.2.1.1). Catalysed by acetyl-CoA synthetase: acsA (SAI6T6_1012680), SAI6T6_1019430.
- Formate + Tetrahydrofolate <=> 10-Formyltetrahydrofolate. Tetrahydrofolate + Formate + ATP <=> ADP + Orthophosphate + 10-Formyltetrahydrofolate (R00943, EC 6.3.4.3). Catalysed by formate--tetrahydrofolate ligase: fhs (SAI6T6_1012670).
- 10-Formyltetrahydrofolate <=> 5,10-Methenyltetrahydrofolate. 5,10-Methenyltetrahydrofolate + H2O <=> 10-Formyltetrahydrofolate + H+ (R01655, EC 3.5.4.9). Catalysed by methylenetetrahydrofolate dehydrogenase (NADP+) / methenyltetrahydrofolate cyclohydrolase: folD (SAI6T6_1007500).
- 5,10-Methenyltetrahydrofolate <=> 5,10-Methylenetetrahydrofolate. 5,10-Methylenetetrahydrofolate + NADP+ <=> 5,10-Methenyltetrahydrofolate + NADPH (R01220, EC 1.5.1.5). Catalysed by methylenetetrahydrofolate dehydrogenase (NADP+) / methenyltetrahydrofolate cyclohydrolase: folD.
- 5,10-Methylenetetrahydrofolate <=> 5-Methyltetrahydrofolate. 5-Methyltetrahydrofolate + NAD+ <=> 5,10-Methylenetetrahydrofolate + NADH + H+ (R07168, EC 1.5.1.54). Catalysed by methionine synthase / methylenetetrahydrofolate reductase (NADH): SAI6T6_1002750.
- L-Aspartate <=> 4-Phospho-L-aspartate. ATP + L-Aspartate <=> ADP + 4-Phospho-L-aspartate (R00480, EC 2.7.2.4). Catalysed by aspartate kinase: SAI6T6_1009510, lysC (SAI6T6_1010040).
- 4-Phospho-L-aspartate <=> L-Aspartate 4-semialdehyde. L-Aspartate 4-semialdehyde + Orthophosphate + NADP+ <=> 4-Phospho-L-aspartate + NADPH + H+ (R02291, EC 1.2.1.11). Catalysed by aspartate-semialdehyde dehydrogenase: asd (SAI6T6_1010050).
- Ascorbate <=> L-Ascorbate 6-phosphate. Protein N(pi)-phospho-L-histidine + Ascorbate <=> Protein histidine + L-Ascorbate 6-phosphate (R07671, EC 2.7.1.194). Catalysed by ascorbate PTS system EIIC component: SAI6T6_1002540.
- Oxaloacetate <=> Phosphoenolpyruvate. ATP + Oxaloacetate <=> ADP + Phosphoenolpyruvate + CO2 (R00341, EC 4.1.1.49). Catalysed by phosphoenolpyruvate carboxykinase (ATP): pckA (SAI6T6_1013100).
- Sulfite <=> Hydrogen sulfide. Hydrogen sulfide + 3 NADP+ + 3 H2O <=> Sulfite + 3 NADPH + 3 H+ (R00858, EC 1.8.1.2). Catalysed by sulfite reductase (NADPH) flavoprotein alpha-component: SAI6T6_1019530.
- Nitrite <=> Ammonia. Ammonia + 3 NADP+ + 2 H2O <=> Nitrite + 3 NADPH + 3 H+ (R00789, EC 1.7.1.4). Catalysed by nitrite reductase [NAD(P)H] large subunit: nasD.
- (Z)-But-2-ene-1,2,3-tricarboxylate <=> (2S,3R)-3-Hydroxybutane-1,2,3-tricarboxylate. (2S,3R)-3-Hydroxybutane-1,2,3-tricarboxylate <=> (Z)-But-2-ene-1,2,3-tricarboxylate + H2O (R04425, EC 4.2.1.99). Catalysed by aconitate hydratase A / 2-methylisocitrate dehydratase: acnA.
- (S)-Malate <=> Oxaloacetate. (S)-Malate + Quinone <=> Oxaloacetate + Hydroquinone (R00361, EC 1.1.5.4). Catalysed by malate dehydrogenase (quinone): mqo1 (SAI6T6_1017480), mqo (SAI6T6_1019420).
- Acetaldehyde <=> Acetate. Acetaldehyde + NAD+ + H2O <=> Acetate + NADH + H+ (R00710, EC 1.2.1.3). Catalysed by aldehyde dehydrogenase (NAD+): SAI6T6_1001200, SAI6T6_1015590.
- Glycolate <=> Glyoxylate. Glycolate + NAD+ <=> Glyoxylate + NADH + H+ (R00717, EC 1.1.1.26). Catalysed by glyoxylate reductase: SAI6T6_1006510.
- Pyruvate <=> Phosphoenolpyruvate. ATP + Pyruvate <=> ADP + Phosphoenolpyruvate (R00200, EC 2.7.1.40). Catalysed by pyruvate kinase: pyk (SAI6T6_1012350).
- Pyruvate <=> Acetyl-CoA. Pyruvate + CoA + NAD+ <=> Acetyl-CoA + CO2 + NADH + H+ (R00209, EC 1.2.1.104). Catalysed by pyruvate dehydrogenase E1 component subunit alpha: pdhA (SAI6T6_1007740); pyruvate dehydrogenase E1 component subunit beta: pdhB (SAI6T6_1007750); dihydrolipoyl dehydrogenase: pdhD (SAI6T6_1007770), SAI6T6_1011020; pyruvate dehydrogenase E2 component (dihydrolipoyllysine-residue acetyltransferase): pdhC (SAI6T6_1007760).
- Pyruvate <=> Acetyl-CoA. Acetyl-CoA + Formate <=> CoA + Pyruvate (R00212, EC 2.3.1.54). Catalysed by formate C-acetyltransferase: pflB (SAI6T6_1001720).
- L-Glutamate <=> L-Glutamine. 2 L-Glutamate + NADP+ <=> L-Glutamine + 2-Oxoglutarate + NADPH + H+ (R00114, EC 1.4.1.13). Catalysed by glutamate synthase (NADPH) large chain: gltB; glutamate synthase (NADPH) small chain: gltD.
- L-Glutamate <=> 2-Oxoglutarate. L-Glutamate + NAD+ + H2O <=> 2-Oxoglutarate + Ammonia + NADH + H+ (R00243, EC 1.4.1.2). Catalysed by glutamate dehydrogenase: gluD (SAI6T6_1006670).
- 2-Oxoglutarate <=> Succinyl-CoA. 2-Oxoglutarate + CoA + NAD+ <=> Succinyl-CoA + CO2 + NADH + H+ (R08549, EC 1.2.1.105). Catalysed by 2-oxoglutarate dehydrogenase E1 component: odhA (SAI6T6_1010190); dihydrolipoyl dehydrogenase: pdhD, SAI6T6_1011020; 2-oxoglutarate dehydrogenase E2 component (dihydrolipoamide succinyltransferase): odhB (SAI6T6_1010180).
- 4-Aminobutanoate <=> Succinate semialdehyde. 4-Aminobutanoate + 2-Oxoglutarate <=> Succinate semialdehyde + L-Glutamate (R01648, EC 2.6.1.19). Catalysed by 4-aminobutyrate aminotransferase: SAI6T6_1019400.
- L-Glutamyl-tRNA(Glu) <=> (S)-4-Amino-5-oxopentanoate. L-Glutamyl-tRNA(Glu) + NADPH + H+ <=> (S)-4-Amino-5-oxopentanoate + tRNA(Glu) + NADP+ (R04109, EC 1.2.1.70). Catalysed by glutamyl-tRNA reductase: SAI6T6_1012130.
- (S)-4-Amino-5-oxopentanoate <=> 5-Aminolevulinate. 5-Aminolevulinate <=> (S)-4-Amino-5-oxopentanoate (R02272, EC 5.4.3.8). Catalysed by glutamate-1-semialdehyde 2,1-aminomutase: hemL1 (SAI6T6_1012080), hemL2 (SAI6T6_1014070).
- 5-Aminolevulinate <=> Porphobilinogen. 2 5-Aminolevulinate <=> Porphobilinogen + 2 H2O (R00036, EC 4.2.1.24). Catalysed by porphobilinogen synthase: hemB (SAI6T6_1012090).
- Porphobilinogen <=> Hydroxymethylbilane. 4 Porphobilinogen + H2O <=> Hydroxymethylbilane + 4 Ammonia (R00084, EC 2.5.1.61). Catalysed by hydroxymethylbilane synthase: hemC (SAI6T6_1012110).
- Hydroxymethylbilane <=> Uroporphyrinogen III. Hydroxymethylbilane <=> Uroporphyrinogen III + H2O (R03165, EC 4.2.1.75). Catalysed by uroporphyrinogen-III synthase: hemD (SAI6T6_1012100).
- Uroporphyrinogen III <=> Precorrin 2. 2 S-Adenosyl-L-methionine + Uroporphyrinogen III <=> 2 S-Adenosyl-L-homocysteine + Precorrin 2 (R03194, EC 2.1.1.107). Catalysed by uroporphyrin-III C-methyltransferase: nasF (SAI6T6_1017720).
- 3-Phospho-D-glycerate <=> 3-Phosphonooxypyruvate. 3-Phospho-D-glycerate + NAD+ <=> 3-Phosphonooxypyruvate + NADH + H+ (R01513, EC 1.1.1.95). Catalysed by D-3-phosphoglycerate dehydrogenase / 2-oxoglutarate reductase: serA (SAI6T6_1012590).
- D-Ribose 5-phosphate <=> 5-Phospho-alpha-D-ribose 1-diphosphate. ATP + D-Ribose 5-phosphate <=> AMP + 5-Phospho-alpha-D-ribose 1-diphosphate (R01049, EC 2.7.6.1). Catalysed by ribose-phosphate pyrophosphokinase: prs (SAI6T6_1003700).
- D-Lysine <=> 6-Amino-2-oxohexanoate. D-Lysine + 2-Oxo acid <=> 6-Amino-2-oxohexanoate + D-Amino acid (R02851, EC 2.6.1.21). Catalysed by D-alanine transaminase: dat (SAI6T6_1012830).
- L-Serine <=> O-Acetyl-L-serine. L-Serine + Acetyl-CoA <=> O-Acetyl-L-serine + CoA (R00586, EC 2.3.1.30). Catalysed by serine O-acetyltransferase: cysE (SAI6T6_1004040).
- Hydrogen sulfide + O-Acetyl-L-serine <=> Acetate + L-Cysteine. O-Acetyl-L-serine + Hydrogen sulfide <=> L-Cysteine + Acetate (R00897, EC 2.5.1.47). Catalysed by cysteine synthase: cysK (SAI6T6_1003800).
- L-Serine <=> 5,10-Methylenetetrahydromethanopterin. L-Serine + 5,6,7,8-Tetrahydromethanopterin <=> 5,10-Methylenetetrahydromethanopterin + Glycine + H2O (R09099, EC 2.1.2.1). Catalysed by glycine hydroxymethyltransferase: glyA.
- 2-Phospho-D-glycerate <=> 3-Phospho-D-glycerate (R01518, EC 5.4.2.11, 5.4.2.12). Catalysed by 2,3-bisphosphoglycerate-dependent phosphoglycerate mutase: SAI6T6_1002850, gpmA (SAI6T6_1017850); 2,3-bisphosphoglycerate-independent phosphoglycerate mutase: gpmI (SAI6T6_1006070).
- alpha-D-Glucose 6-phosphate <=> beta-D-Fructose 6-phosphate (R02740, EC 5.3.1.9). Catalysed by glucose-6-phosphate isomerase: pgi.
- Formate <=> CO2. Formate + NAD+ <=> H+ + CO2 + NADH (R00519, EC 1.17.1.9). Catalysed by formate dehydrogenase: SAI6T6_1001270; formate dehydrogenase major subunit: fdhF (SAI6T6_1016990).
- 2,3-Dihydroxytoluene <=> 2-Hydroxy-6-keto-2,4-heptadienoate. 2,3-Dihydroxytoluene + Oxygen <=> 2-Hydroxy-6-keto-2,4-heptadienoate (R04089, EC 1.13.11.2). Catalysed by catechol 2,3-dioxygenase: SAI6T6_1018710.
- D-Gluconic acid <=> 6-Phospho-D-gluconate. ATP + D-Gluconic acid <=> ADP + 6-Phospho-D-gluconate (R01737, EC 2.7.1.12). Catalysed by gluconokinase: gntK (SAI6T6_1018570).
- L-Aspartate 4-semialdehyde <=> (2S,4S)-4-Hydroxy-2,3,4,5-tetrahydrodipicolinate. L-Aspartate 4-semialdehyde + Pyruvate <=> (2S,4S)-4-Hydroxy-2,3,4,5-tetrahydrodipicolinate + H2O (R10147, EC 4.3.3.7). Catalysed by 4-hydroxy-tetrahydrodipicolinate synthase: dapA (SAI6T6_1010060).
- 3-Hydroxypimeloyl-CoA <=> 3-Oxopimeloyl-CoA. 3-Hydroxypimeloyl-CoA + NAD+ <=> 3-Oxopimeloyl-CoA + NADH + H+ (R05305, EC 1.1.1.35). Catalysed by 3-hydroxyacyl-CoA dehydrogenase: SAI6T6_1001770.
- 3-Oxopimeloyl-CoA <=> Glutaryl-CoA. 3-Oxopimeloyl-CoA + CoA <=> Glutaryl-CoA + Acetyl-CoA (R05586, EC 2.3.1.16). Catalysed by acetyl-CoA acyltransferase: SAI6T6_1001760.
- Urea <=> HCO3- + Ammonia. Urea + 2 H2O <=> HCO3- + 2 Ammonia (R13420, EC 3.5.1.5). Catalysed by urease subunit alpha: ureC (SAI6T6_1016850).
- Ammonia <=> L-Glutamine. ATP + L-Glutamate + Ammonia <=> ADP + Orthophosphate + L-Glutamine (R00253, EC 6.3.1.2). Catalysed by glutamine synthetase: glnA (SAI6T6_1009410).
- 3'-Phosphoadenylyl sulfate <=> Adenylyl sulfate. 3'-Phosphoadenylyl sulfate + H2O <=> Adenylyl sulfate + Orthophosphate (R00508, EC 3.1.3.7). Catalysed by bifunctional oligoribonuclease and PAP phosphatase NrnA: SAI6T6_1012410.
- O-Succinyl-L-homoserine + Hydrogen sulfide <=> L-Homocysteine + Succinate (R01288, EC 2.5.1.48). Catalysed by cystathionine gamma-synthase: SAI6T6_1002770.
- Hydrogen sulfide <=> Polysulfide. n Hydrogen sulfide + n Quinone <=> Polysulfide + n Hydroquinone (R10152, EC 1.8.5.4). Catalysed by sulfide:quinone oxidoreductase: SAI6T6_1000470.
- Carbamoyl phosphate <=> Ammonia + CO2. ATP + Ammonia + HCO3- <=> ADP + Carbamoyl phosphate + H2O (R00150, EC 2.7.2.2). Catalysed by carbamate kinase: SAI6T6_1008280, arcC2 (SAI6T6_1019640).
- D-Glucose 1-phosphate <=> UDP-glucose. UTP + D-Glucose 1-phosphate <=> Diphosphate + UDP-glucose (R00289, EC 2.7.7.9). Catalysed by UTP--glucose-1-phosphate uridylyltransferase: gtaB (SAI6T6_1018540).
- (R)-Lactate <=> Pyruvate. (R)-Lactate + NAD+ <=> Pyruvate + NADH + H+ (R00704, EC 1.1.1.28). Catalysed by D-lactate dehydrogenase: ddh (SAI6T6_1018730), SAI6T6_1018990.
- Ethanol <=> Acetaldehyde. Ethanol + NAD+ <=> Acetaldehyde + NADH + H+ (R00754, EC 1.1.1.1). Catalysed by acetaldehyde dehydrogenase / alcohol dehydrogenase: adhE; alcohol dehydrogenase, propanol-preferring: adh (SAI6T6_1004650).
- D-Fructose 1-phosphate <=> Glycerone phosphate. D-Fructose 1-phosphate <=> Glycerone phosphate + D-Glyceraldehyde (R02568, EC 4.1.2.13). Catalysed by fructose-bisphosphate aldolase, class I: fda; fructose-bisphosphate aldolase, class II: fba.
- alpha-D-Glucose <=> beta-D-Glucose (R01602, EC 5.1.3.3). Catalysed by aldose 1-epimerase: SAI6T6_1017260.
- beta-D-Glucose <=> beta-D-Glucose 6-phosphate. ATP + beta-D-Glucose <=> ADP + beta-D-Glucose 6-phosphate (R01600, EC 2.7.1.2). Catalysed by glucokinase: glcK (SAI6T6_1011200).
- alpha-D-Glucose <=> alpha-D-Glucose 6-phosphate. ATP + alpha-D-Glucose <=> ADP + alpha-D-Glucose 6-phosphate (R01786, EC 2.7.1.2). Catalysed by glucokinase: glcK.
- D-Glucose 1-phosphate <=> alpha-D-Glucose 6-phosphate (R00959, EC 5.4.2.2). Catalysed by phosphoglucomutase: SAI6T6_1018490.
- Butanal <=> Butanoyl-CoA. Butanal + CoA + NAD+ <=> Butanoyl-CoA + NADH + H+ (R01172, EC 1.2.1.10). Catalysed by acetaldehyde dehydrogenase / alcohol dehydrogenase: adhE.
- L-Homoserine <=> O-Phospho-L-homoserine. ATP + L-Homoserine <=> ADP + O-Phospho-L-homoserine (R01771, EC 2.7.1.39). Catalysed by homoserine kinase: thrB (SAI6T6_1009540).
- O-Phospho-L-homoserine <=> L-Threonine. O-Phospho-L-homoserine + H2O <=> L-Threonine + Orthophosphate (R01466, EC 4.2.3.1). Catalysed by threonine synthase: thrC (SAI6T6_1009530).
- L-Threonine <=> Glycine. L-Threonine <=> Glycine + Acetaldehyde (R00751, EC 4.1.2.48). Catalysed by threonine aldolase: gLY1 (SAI6T6_1009420).
- L-Homoserine <=> L-Aspartate 4-semialdehyde. L-Homoserine + NAD+ <=> L-Aspartate 4-semialdehyde + NADH + H+ (R01773, EC 1.1.1.3). Catalysed by homoserine dehydrogenase: dhoM (SAI6T6_1009520).
- L-Homoserine <=> L-Aspartate 4-semialdehyde. L-Homoserine + NADP+ <=> L-Aspartate 4-semialdehyde + NADPH + H+ (R01775, EC 1.1.1.3). Catalysed by homoserine dehydrogenase: dhoM.
- L-Homoserine <=> O-Succinyl-L-homoserine. Succinyl-CoA + L-Homoserine <=> CoA + O-Succinyl-L-homoserine (R01777, EC 2.3.1.46). Catalysed by homoserine O-acetyltransferase/O-succinyltransferase: SAI6T6_1000100.
- (S)-Lactate <=> Pyruvate. (S)-Lactate + NAD+ <=> Pyruvate + NADH + H+ (R00703, EC 1.1.1.27). Catalysed by L-lactate dehydrogenase: ldhA (SAI6T6_1001840), ldhB (SAI6T6_1019380).
- N-Succinyl-LL-2,6-diaminoheptanedioate <=> LL-2,6-Diaminoheptanedioate. N-Succinyl-LL-2,6-diaminoheptanedioate + H2O <=> Succinate + LL-2,6-Diaminoheptanedioate (R02734, EC 3.5.1.18). Catalysed by succinyl-diaminopimelate desuccinylase: SAI6T6_1012840.
- meso-2,6-Diaminoheptanedioate <=> L-Lysine. meso-2,6-Diaminoheptanedioate <=> L-Lysine + CO2 (R00451, EC 4.1.1.20). Catalysed by diaminopimelate decarboxylase: lysA (SAI6T6_1010110).
- D-Fructose <=> D-Fructose 1-phosphate. Protein N(pi)-phospho-L-histidine + D-Fructose <=> Protein histidine + D-Fructose 1-phosphate (R03232, EC 2.7.1.202). Catalysed by fructose PTS system EIIBC or EIIC component: fruA (SAI6T6_1005380).
- 7-Methyl-3-oxo-6-octenoyl-CoA <=> 5-Methylhex-4-enoyl-CoA + Acetyl-CoA. 7-Methyl-3-oxo-6-octenoyl-CoA + CoA <=> 5-Methylhex-4-enoyl-CoA + Acetyl-CoA (R08091, EC 2.3.1.16). Catalysed by acetyl-CoA acyltransferase: SAI6T6_1001760.
- 5-Methyl-3-oxo-4-hexenoyl-CoA <=> 3-Methylcrotonyl-CoA. 5-Methyl-3-oxo-4-hexenoyl-CoA + CoA <=> 3-Methylcrotonyl-CoA + Acetyl-CoA (R08095, EC 2.3.1.16). Catalysed by acetyl-CoA acyltransferase: SAI6T6_1001760.
- 2,3,4,5-Tetrahydrodipicolinate <=> (2S,4S)-4-Hydroxy-2,3,4,5-tetrahydrodipicolinate. 2,3,4,5-Tetrahydrodipicolinate + NAD+ + H2O <=> (2S,4S)-4-Hydroxy-2,3,4,5-tetrahydrodipicolinate + NADH + H+ (R04198, EC 1.17.1.8). Catalysed by 4-hydroxy-tetrahydrodipicolinate reductase: dapB (SAI6T6_1010070).
- 2,3,4,5-Tetrahydrodipicolinate <=> (2S,4S)-4-Hydroxy-2,3,4,5-tetrahydrodipicolinate. 2,3,4,5-Tetrahydrodipicolinate + NADP+ + H2O <=> (2S,4S)-4-Hydroxy-2,3,4,5-tetrahydrodipicolinate + NADPH + H+ (R04199, EC 1.17.1.8). Catalysed by 4-hydroxy-tetrahydrodipicolinate reductase: dapB.
- 3-Sulfocatechol <=> 2-Hydroxymuconate. 3-Sulfocatechol + Oxygen + H2O <=> 2-Hydroxymuconate + Sulfite (R07795, EC 1.13.11.2). Catalysed by catechol 2,3-dioxygenase: SAI6T6_1018710.
- Chloroacetaldehyde <=> Chloroacetic acid. Chloroacetaldehyde + NAD+ + H2O <=> Chloroacetic acid + NADH + H+ (R05286, EC 1.2.1.3). Catalysed by aldehyde dehydrogenase (NAD+): SAI6T6_1001200, SAI6T6_1015590.
- trans-3-Chloro-2-propene-1-ol <=> trans-3-Chloroallyl aldehyde. trans-3-Chloro-2-propene-1-ol + NAD+ <=> trans-3-Chloroallyl aldehyde + NADH + H+ (R05233, EC 1.1.1.1). Catalysed by acetaldehyde dehydrogenase / alcohol dehydrogenase: adhE; alcohol dehydrogenase, propanol-preferring: adh.
- trans-3-Chloroallyl aldehyde <=> trans-3-Chloroacrylic acid. trans-3-Chloroallyl aldehyde + H2O <=> trans-3-Chloroacrylic acid + 2 H+ (R05237, EC 1.2.1.3). Catalysed by aldehyde dehydrogenase (NAD+): SAI6T6_1001200, SAI6T6_1015590.
- cis-3-Chloro-2-propene-1-ol <=> cis-3-Chloroallyl aldehyde. cis-3-Chloro-2-propene-1-ol + NAD+ <=> cis-3-Chloroallyl aldehyde + NADH + H+ (R05234, EC 1.1.1.1). Catalysed by acetaldehyde dehydrogenase / alcohol dehydrogenase: adhE; alcohol dehydrogenase, propanol-preferring: adh.
- cis-3-Chloroallyl aldehyde <=> cis-3-Chloroacrylic acid. cis-3-Chloroallyl aldehyde + H2O <=> cis-3-Chloroacrylic acid + 2 H+ (R05238, EC 1.2.1.3). Catalysed by aldehyde dehydrogenase (NAD+): SAI6T6_1001200, SAI6T6_1015590.
- 3-Vinylcatechol <=> 2-Hydroxy-6-oxoocta-2,4,7-trienoate. 3-Vinylcatechol + Oxygen <=> 2-Hydroxy-6-oxoocta-2,4,7-trienoate (R05404, EC 1.13.11.2). Catalysed by catechol 2,3-dioxygenase: SAI6T6_1018710.
- Benzoylacetyl-CoA <=> Benzoyl-CoA. Benzoylacetyl-CoA + CoA <=> Benzoyl-CoA + Acetyl-CoA (R05506, EC 2.3.1.16). Catalysed by acetyl-CoA acyltransferase: SAI6T6_1001760.
- 4-Chlorocatechol <=> 5-Chloro-2-hydroxymuconic semialdehyde. 4-Chlorocatechol + Oxygen <=> 5-Chloro-2-hydroxymuconic semialdehyde (R05406, EC 1.13.11.2). Catalysed by catechol 2,3-dioxygenase: SAI6T6_1018710.
- Lactoyl-CoA <=> (S)-Lactate. Lactoyl-CoA + Acetate <=> (S)-Lactate + Acetyl-CoA (R05508, EC 2.8.3.1). Catalysed by propionate CoA-transferase: SAI6T6_1001800.
- 1-Hydroxymethylnaphthalene <=> 1-Naphthaldehyde. 1-Hydroxymethylnaphthalene + NAD+ <=> 1-Naphthaldehyde + NADH + H+ (R06917, EC 1.1.1.1). Catalysed by acetaldehyde dehydrogenase / alcohol dehydrogenase: adhE; alcohol dehydrogenase, propanol-preferring: adh.
- (2-Naphthyl)methanol <=> 2-Naphthaldehyde. (2-Naphthyl)methanol + NAD+ <=> 2-Naphthaldehyde + NADH + H+ (R06927, EC 1.1.1.1). Catalysed by acetaldehyde dehydrogenase / alcohol dehydrogenase: adhE; alcohol dehydrogenase, propanol-preferring: adh.
- (R)-Lactate <=> Methylglyoxal. (R)-Lactate <=> Methylglyoxal + H2O (R09796, EC 4.2.1.130). Catalysed by D-lactate dehydratase / protein deglycase: hchA (SAI6T6_1004200).
- Methanesulfonic acid <=> Sulfite. Methanesulfonic acid + Reduced FMN + Oxygen <=> FMN + Sulfite + H2O + Formaldehyde (R10206, EC 1.14.14.34, 1.14.14.5). Catalysed by FMN reductase: SAI6T6_1002600.
- 3,24-Dioxocholest-4-en-26-oyl-CoA <=> 3-Oxochol-4-en-24-oyl-CoA. 3,24-Dioxocholest-4-en-26-oyl-CoA + CoA <=> 3-Oxochol-4-en-24-oyl-CoA + Propanoyl-CoA (R13467, EC 2.3.1.16). Catalysed by acetyl-CoA acyltransferase: SAI6T6_1001760.
- 3,22-Dioxochol-4-en-24-oyl-CoA <=> 3-Oxopregnene-20-carboxyl-CoA. 3,22-Dioxochol-4-en-24-oyl-CoA + CoA <=> 3-Oxopregnene-20-carboxyl-CoA + Acetyl-CoA (R13471, EC 2.3.1.16). Catalysed by acetyl-CoA acyltransferase: SAI6T6_1001760.
- 3-[(3aS,4S,5R,7aS)-5-Hydroxy-7a-methyl-1-oxooctahydro-1H-inden-4-yl]-3-oxopropanoyl-CoA <=> (3aS,4S,5R,7aS)-5-Hydroxy-7a-methyl-1-oxooctahydro-1H-indene-4-carboxyl-CoA + Acetyl-CoA. 3-[(3aS,4S,5R,7aS)-5-Hydroxy-7a-methyl-1-oxooctahydro-1H-inden-4-yl]-3-oxopropanoyl-CoA + CoA <=> (3aS,4S,5R,7aS)-5-Hydroxy-7a-methyl-1-oxooctahydro-1H-indene-4-carboxyl-CoA + Acetyl-CoA (R13479, EC 2.3.1.16). Catalysed by acetyl-CoA acyltransferase: SAI6T6_1001760.
- 9-Carboxy-6-methyl-3,7-dioxononanoyl-CoA <=> 7-Carboxy-4-methyl-5-oxoheptanoyl-CoA. 9-Carboxy-6-methyl-3,7-dioxononanoyl-CoA + CoA <=> 7-Carboxy-4-methyl-5-oxoheptanoyl-CoA + Acetyl-CoA (R13483, EC 2.3.1.16). Catalysed by acetyl-CoA acyltransferase: SAI6T6_1001760.

This pathway is Microbial metabolism in diverse environments - Staphylococcus aureus subsp. aureus ST228/18341 (MRSA).
KEGG pathway saux01120
Class: Pathway map

## Modules complete in this genome
- Formaldehyde assimilation, ribulose monophosphate pathway (M00345)
- Pentose phosphate pathway (Pentose phosphate cycle) (M00004)
- Pentose phosphate pathway, oxidative phase, glucose-6P => ribulose-5P (M00006)
- Pentose phosphate pathway, non-oxidative phase, fructose-6P => ribose-5P (M00007)
- Phosphate acetyltransferase-acetate kinase pathway, acetyl-CoA => acetate (M00579)
- Pentose phosphate pathway, archaea, fructose-6P => ribose-5P (M00580)

## Related pathways
- Glycolysis / Gluconeogenesis; Citrate cycle (TCA cycle); Pentose phosphate pathway; Fructose and mannose metabolism; Ascorbate and aldarate metabolism; Purine metabolism; Glycine, serine and threonine metabolism; Lysine biosynthesis; Lysine degradation; Tyrosine metabolism; Phenylalanine metabolism; Benzoate degradation; Inositol phosphate metabolism; Pyruvate metabolism; Xylene degradation; Chloroalkane and chloroalkene degradation; Naphthalene degradation; Glyoxylate and dicarboxylate metabolism; Styrene degradation; Methane metabolism; Carbon fixation by Calvin cycle; Other carbon fixation pathways; Vitamin B6 metabolism; Nicotinate and nicotinamide metabolism; Pinene, camphor and geraniol degradation; Nitrogen metabolism; Sulfur metabolism
